ecModel_batch (SysBioChalmers/EnzymeConstrained_humanModels): Fatty acid oxidation (part 6 of 7)
Organism: Homo sapiens
973 reactions and 57 genes.

reaction | equation | compartment | EC | gene rule | PMID
RE3171R (No1) | H+ [endoplasmic reticulum] + NADPH [endoplasmic reticulum] + 3-oxo-docosa-10,13,16,19-all-cis-tetraenoyl-CoA [endoplasmic reticulum] + 3.8052e-06 prot_Q9BW60 [extracellular] => NADP+ [endoplasmic reticulum] + 3(S)-hydroxy-docosa-10,13,16,19-all-cis-tetraenoyl-CoA [endoplasmic reticulum] | several | - | ELOVL1 | -
RE3172R (No1) | 3(S)-hydroxy-docosa-10,13,16,19-all-cis-tetraenoyl-CoA [endoplasmic reticulum] + 1.4172e-07 prot_Q9BW60 [extracellular] => H2O [endoplasmic reticulum] + trans,cis,cis,cis,cis-2,10,13,16,19-docosapentaenoyl-CoA [endoplasmic reticulum] | several | - | ELOVL1 | -
RE3169R (No1) | H+ [endoplasmic reticulum] + NADPH [endoplasmic reticulum] + trans,cis,cis,cis,cis-2,10,13,16,19-docosapentaenoyl-CoA [endoplasmic reticulum] + 3.8052e-06 prot_Q9BW60 [extracellular] => 10,13,16,19-docosatetraenoyl-CoA [endoplasmic reticulum] + NADP+ [endoplasmic reticulum] | several | - | ELOVL1 | -
RE3174R (arm) | 10,13,16,19-docosatetraenoyl-CoA + H+ + malonyl-CoA => pmet_RE3174R | endoplasmic reticulum | - | ELOVL5 or ELOVL1 or ELOVL6 or ELOVL2 | -
RE3174R (No1) | 0.00010288 prot_Q9NYP7 [extracellular] + pmet_RE3174R [endoplasmic reticulum] => CO2 [endoplasmic reticulum] + CoA [endoplasmic reticulum] + 3-oxo-tetracosa-12,15,18,21-all-cis-tetraenoyl-CoA [endoplasmic reticulum] | several | - | ELOVL5 | -
RE3175R (No1) | H+ [endoplasmic reticulum] + NADPH [endoplasmic reticulum] + 3-oxo-tetracosa-12,15,18,21-all-cis-tetraenoyl-CoA [endoplasmic reticulum] + 3.8052e-06 prot_Q9BW60 [extracellular] => NADP+ [endoplasmic reticulum] + 3(S)-hydroxy-tetracosa-12,15,18,21-all-cis-tetraenoyl-CoA [endoplasmic reticulum] | several | - | ELOVL1 | -
RE3176R (No1) | 3(S)-hydroxy-tetracosa-12,15,18,21-all-cis-tetraenoyl-CoA [endoplasmic reticulum] + 1.4172e-07 prot_Q9BW60 [extracellular] => H2O [endoplasmic reticulum] + trans,cis,cis,cis,cis-2,12,15,18,21-tetracosapentaenoyl-CoA [endoplasmic reticulum] | several | - | ELOVL1 | -
RE3173R (No1) | H+ [endoplasmic reticulum] + NADPH [endoplasmic reticulum] + trans,cis,cis,cis,cis-2,12,15,18,21-tetracosapentaenoyl-CoA [endoplasmic reticulum] + 3.8052e-06 prot_Q9BW60 [extracellular] => 12,15,18,21-tetracosatetraenoyl-CoA [endoplasmic reticulum] + NADP+ [endoplasmic reticulum] | several | - | ELOVL1 | -
RE3173R (reversible) (No1) | 12,15,18,21-tetracosatetraenoyl-CoA [endoplasmic reticulum] + NADP+ [endoplasmic reticulum] + 1.4172e-07 prot_Q9BW60 [extracellular] => H+ [endoplasmic reticulum] + NADPH [endoplasmic reticulum] + trans,cis,cis,cis,cis-2,12,15,18,21-tetracosapentaenoyl-CoA [endoplasmic reticulum] | several | - | ELOVL1 | -
RE3176R (reversible) (No1) | H2O [endoplasmic reticulum] + trans,cis,cis,cis,cis-2,12,15,18,21-tetracosapentaenoyl-CoA [endoplasmic reticulum] + 1.4172e-07 prot_Q9BW60 [extracellular] => 3(S)-hydroxy-tetracosa-12,15,18,21-all-cis-tetraenoyl-CoA [endoplasmic reticulum] | several | - | ELOVL1 | -
RE3175R (reversible) (No1) | NADP+ [endoplasmic reticulum] + 3(S)-hydroxy-tetracosa-12,15,18,21-all-cis-tetraenoyl-CoA [endoplasmic reticulum] + 1.4172e-07 prot_Q9BW60 [extracellular] => H+ [endoplasmic reticulum] + NADPH [endoplasmic reticulum] + 3-oxo-tetracosa-12,15,18,21-all-cis-tetraenoyl-CoA [endoplasmic reticulum] | several | - | ELOVL1 | -
RE3174R (No2) | 0.00010288 prot_Q9BW60 [extracellular] + pmet_RE3174R [endoplasmic reticulum] => CO2 [endoplasmic reticulum] + CoA [endoplasmic reticulum] + 3-oxo-tetracosa-12,15,18,21-all-cis-tetraenoyl-CoA [endoplasmic reticulum] | several | - | ELOVL1 | -
RE3174R (No3) | 0.00010288 prot_Q9H5J4 [extracellular] + pmet_RE3174R [endoplasmic reticulum] => CO2 [endoplasmic reticulum] + CoA [endoplasmic reticulum] + 3-oxo-tetracosa-12,15,18,21-all-cis-tetraenoyl-CoA [endoplasmic reticulum] | several | - | ELOVL6 | -
RE3174R (No4) | 0.00010288 prot_Q9NXB9 [extracellular] + pmet_RE3174R [endoplasmic reticulum] => CO2 [endoplasmic reticulum] + CoA [endoplasmic reticulum] + 3-oxo-tetracosa-12,15,18,21-all-cis-tetraenoyl-CoA [endoplasmic reticulum] | several | - | ELOVL2 | -
RE3169R (reversible) (No1) | 10,13,16,19-docosatetraenoyl-CoA [endoplasmic reticulum] + NADP+ [endoplasmic reticulum] + 1.4172e-07 prot_Q9BW60 [extracellular] => H+ [endoplasmic reticulum] + NADPH [endoplasmic reticulum] + trans,cis,cis,cis,cis-2,10,13,16,19-docosapentaenoyl-CoA [endoplasmic reticulum] | several | - | ELOVL1 | -
RE3172R (reversible) (No1) | H2O [endoplasmic reticulum] + trans,cis,cis,cis,cis-2,10,13,16,19-docosapentaenoyl-CoA [endoplasmic reticulum] + 1.4172e-07 prot_Q9BW60 [extracellular] => 3(S)-hydroxy-docosa-10,13,16,19-all-cis-tetraenoyl-CoA [endoplasmic reticulum] | several | - | ELOVL1 | -
RE3171R (reversible) (No1) | NADP+ [endoplasmic reticulum] + 3(S)-hydroxy-docosa-10,13,16,19-all-cis-tetraenoyl-CoA [endoplasmic reticulum] + 1.4172e-07 prot_Q9BW60 [extracellular] => H+ [endoplasmic reticulum] + NADPH [endoplasmic reticulum] + 3-oxo-docosa-10,13,16,19-all-cis-tetraenoyl-CoA [endoplasmic reticulum] | several | - | ELOVL1 | -
RE3170R (No2) | 0.00010288 prot_Q9BW60 [extracellular] + pmet_RE3170R [endoplasmic reticulum] => CO2 [endoplasmic reticulum] + CoA [endoplasmic reticulum] + 3-oxo-docosa-10,13,16,19-all-cis-tetraenoyl-CoA [endoplasmic reticulum] | several | - | ELOVL1 | -
RE3170R (No3) | 0.00010288 prot_Q9H5J4 [extracellular] + pmet_RE3170R [endoplasmic reticulum] => CO2 [endoplasmic reticulum] + CoA [endoplasmic reticulum] + 3-oxo-docosa-10,13,16,19-all-cis-tetraenoyl-CoA [endoplasmic reticulum] | several | - | ELOVL6 | -
RE3170R (No4) | 0.00010288 prot_Q9NXB9 [extracellular] + pmet_RE3170R [endoplasmic reticulum] => CO2 [endoplasmic reticulum] + CoA [endoplasmic reticulum] + 3-oxo-docosa-10,13,16,19-all-cis-tetraenoyl-CoA [endoplasmic reticulum] | several | - | ELOVL2 | -
RE3106R (reversible) (No1) | (8Z,11Z,14Z,17Z)-eicosatetraenoyl-CoA [endoplasmic reticulum] + NADP+ [endoplasmic reticulum] + 1.4172e-07 prot_Q9BW60 [extracellular] => H+ [endoplasmic reticulum] + NADPH [endoplasmic reticulum] + eicosa-(2E,8Z,11Z,14Z,17Z)-pentaenoyl-CoA [endoplasmic reticulum] | several | - | ELOVL1 | -
RE3113R (reversible) (No1) | H2O [endoplasmic reticulum] + eicosa-(2E,8Z,11Z,14Z,17Z)-pentaenoyl-CoA [endoplasmic reticulum] + 1.4172e-07 prot_Q9BW60 [extracellular] => 3(S)-hydroxy-all-cis-8,11,14,17-eicosatetraenoyl-CoA [endoplasmic reticulum] | several | - | ELOVL1 | -
RE3112R (reversible) (No1) | NADP+ [endoplasmic reticulum] + 3(S)-hydroxy-all-cis-8,11,14,17-eicosatetraenoyl-CoA [endoplasmic reticulum] + 1.4172e-07 prot_Q9BW60 [extracellular] => H+ [endoplasmic reticulum] + NADPH [endoplasmic reticulum] + 3-keto-eicosa-8,11,14,17-all-cis-tetraenoyl-CoA [endoplasmic reticulum] | several | - | ELOVL1 | -
RE3110R (No2) | 0.00010288 prot_Q9BW60 [extracellular] + pmet_RE3110R [endoplasmic reticulum] => CO2 [endoplasmic reticulum] + CoA [endoplasmic reticulum] + 3-keto-eicosa-8,11,14,17-all-cis-tetraenoyl-CoA [endoplasmic reticulum] | several | - | ELOVL1 | -
RE3110R (No3) | 0.00010288 prot_Q9H5J4 [extracellular] + pmet_RE3110R [endoplasmic reticulum] => CO2 [endoplasmic reticulum] + CoA [endoplasmic reticulum] + 3-keto-eicosa-8,11,14,17-all-cis-tetraenoyl-CoA [endoplasmic reticulum] | several | - | ELOVL6 | -
RE3110R (No4) | 0.00010288 prot_Q9NXB9 [extracellular] + pmet_RE3110R [endoplasmic reticulum] => CO2 [endoplasmic reticulum] + CoA [endoplasmic reticulum] + 3-keto-eicosa-8,11,14,17-all-cis-tetraenoyl-CoA [endoplasmic reticulum] | several | - | ELOVL2 | -
RE3120R (arm) | (5Z,8Z,11Z,14Z,17Z)-eicosapentaenoyl-CoA + H+ + malonyl-CoA => pmet_RE3120R | endoplasmic reticulum | - | ELOVL5 or ELOVL1 or ELOVL6 or ELOVL2 | -
RE3120R (No1) | 0.00010288 prot_Q9NYP7 [extracellular] + pmet_RE3120R [endoplasmic reticulum] => CO2 [endoplasmic reticulum] + CoA [endoplasmic reticulum] + 3-oxo-docosa-7,10,13,16,19-all-cis-pentaenoyl-CoA [endoplasmic reticulum] | several | - | ELOVL5 | -
RE3121R (No1) | H+ [endoplasmic reticulum] + NADPH [endoplasmic reticulum] + 3-oxo-docosa-7,10,13,16,19-all-cis-pentaenoyl-CoA [endoplasmic reticulum] + 3.8052e-06 prot_Q9BW60 [extracellular] => NADP+ [endoplasmic reticulum] + 3(S)-hydroxy-docosa-7,10,13,16,19-all-cis-pentaenoyl-CoA [endoplasmic reticulum] | several | - | ELOVL1 | -
RE3122R (No1) | 3(S)-hydroxy-docosa-7,10,13,16,19-all-cis-pentaenoyl-CoA [endoplasmic reticulum] + 1.4172e-07 prot_Q9BW60 [extracellular] => H2O [endoplasmic reticulum] + 2-trans-7,10,13,16,19-all-cis-docosahexaenoyl-CoA [endoplasmic reticulum] | several | - | ELOVL1 | -
RE3119R (No1) | H+ [endoplasmic reticulum] + NADPH [endoplasmic reticulum] + 2-trans-7,10,13,16,19-all-cis-docosahexaenoyl-CoA [endoplasmic reticulum] + 3.8052e-06 prot_Q9BW60 [extracellular] => (7Z,10Z,13Z,16Z,19Z)-docosapentaenoyl-CoA [endoplasmic reticulum] + NADP+ [endoplasmic reticulum] | several | - | ELOVL1 | -
RE3119R (reversible) (No1) | (7Z,10Z,13Z,16Z,19Z)-docosapentaenoyl-CoA [endoplasmic reticulum] + NADP+ [endoplasmic reticulum] + 1.4172e-07 prot_Q9BW60 [extracellular] => H+ [endoplasmic reticulum] + NADPH [endoplasmic reticulum] + 2-trans-7,10,13,16,19-all-cis-docosahexaenoyl-CoA [endoplasmic reticulum] | several | - | ELOVL1 | -
RE3122R (reversible) (No1) | H2O [endoplasmic reticulum] + 2-trans-7,10,13,16,19-all-cis-docosahexaenoyl-CoA [endoplasmic reticulum] + 1.4172e-07 prot_Q9BW60 [extracellular] => 3(S)-hydroxy-docosa-7,10,13,16,19-all-cis-pentaenoyl-CoA [endoplasmic reticulum] | several | - | ELOVL1 | -
RE3121R (reversible) (No1) | NADP+ [endoplasmic reticulum] + 3(S)-hydroxy-docosa-7,10,13,16,19-all-cis-pentaenoyl-CoA [endoplasmic reticulum] + 1.4172e-07 prot_Q9BW60 [extracellular] => H+ [endoplasmic reticulum] + NADPH [endoplasmic reticulum] + 3-oxo-docosa-7,10,13,16,19-all-cis-pentaenoyl-CoA [endoplasmic reticulum] | several | - | ELOVL1 | -
RE3120R (No2) | 0.00010288 prot_Q9BW60 [extracellular] + pmet_RE3120R [endoplasmic reticulum] => CO2 [endoplasmic reticulum] + CoA [endoplasmic reticulum] + 3-oxo-docosa-7,10,13,16,19-all-cis-pentaenoyl-CoA [endoplasmic reticulum] | several | - | ELOVL1 | -
RE3120R (No3) | 0.00010288 prot_Q9H5J4 [extracellular] + pmet_RE3120R [endoplasmic reticulum] => CO2 [endoplasmic reticulum] + CoA [endoplasmic reticulum] + 3-oxo-docosa-7,10,13,16,19-all-cis-pentaenoyl-CoA [endoplasmic reticulum] | several | - | ELOVL6 | -
RE3120R (No4) | 0.00010288 prot_Q9NXB9 [extracellular] + pmet_RE3120R [endoplasmic reticulum] => CO2 [endoplasmic reticulum] + CoA [endoplasmic reticulum] + 3-oxo-docosa-7,10,13,16,19-all-cis-pentaenoyl-CoA [endoplasmic reticulum] | several | - | ELOVL2 | -
RE3161R (arm) | H+ + linoleoyl-CoA + malonyl-CoA => pmet_RE3161R | endoplasmic reticulum | - | ELOVL5 or ELOVL1 or ELOVL6 or ELOVL2 | -
RE3161R (No1) | 0.00010288 prot_Q9NYP7 [extracellular] + pmet_RE3161R [endoplasmic reticulum] => CO2 [endoplasmic reticulum] + CoA [endoplasmic reticulum] + 3-oxoeicosa-cis,cis-11,14-dienoyl-CoA [endoplasmic reticulum] | several | - | ELOVL5 | -
RE3162R (No1) | H+ [endoplasmic reticulum] + NADPH [endoplasmic reticulum] + 3-oxoeicosa-cis,cis-11,14-dienoyl-CoA [endoplasmic reticulum] + 3.8052e-06 prot_Q9BW60 [extracellular] => NADP+ [endoplasmic reticulum] + (3S)-hydroxy-eicosa-cis,cis-11,14-dienoyl-CoA [endoplasmic reticulum] | several | - | ELOVL1 | -
RE3163R (No1) | (3S)-hydroxy-eicosa-cis,cis-11,14-dienoyl-CoA [endoplasmic reticulum] + 1.4172e-07 prot_Q9BW60 [extracellular] => H2O [endoplasmic reticulum] + trans,cis,cis-2,11,14-eicosatrienoyl-CoA [endoplasmic reticulum] | several | - | ELOVL1 | -
RE3164R (No1) | H+ [endoplasmic reticulum] + NADPH [endoplasmic reticulum] + trans,cis,cis-2,11,14-eicosatrienoyl-CoA [endoplasmic reticulum] + 3.8052e-06 prot_Q9BW60 [extracellular] => (11Z,14Z)-eicosadienoyl-CoA [endoplasmic reticulum] + NADP+ [endoplasmic reticulum] | several | - | ELOVL1 | -
RE3164R (reversible) (No1) | (11Z,14Z)-eicosadienoyl-CoA [endoplasmic reticulum] + NADP+ [endoplasmic reticulum] + 1.4172e-07 prot_Q9BW60 [extracellular] => H+ [endoplasmic reticulum] + NADPH [endoplasmic reticulum] + trans,cis,cis-2,11,14-eicosatrienoyl-CoA [endoplasmic reticulum] | several | - | ELOVL1 | -
RE3163R (reversible) (No1) | H2O [endoplasmic reticulum] + trans,cis,cis-2,11,14-eicosatrienoyl-CoA [endoplasmic reticulum] + 1.4172e-07 prot_Q9BW60 [extracellular] => (3S)-hydroxy-eicosa-cis,cis-11,14-dienoyl-CoA [endoplasmic reticulum] | several | - | ELOVL1 | -
RE3162R (reversible) (No1) | NADP+ [endoplasmic reticulum] + (3S)-hydroxy-eicosa-cis,cis-11,14-dienoyl-CoA [endoplasmic reticulum] + 1.4172e-07 prot_Q9BW60 [extracellular] => H+ [endoplasmic reticulum] + NADPH [endoplasmic reticulum] + 3-oxoeicosa-cis,cis-11,14-dienoyl-CoA [endoplasmic reticulum] | several | - | ELOVL1 | -
RE3161R (No2) | 0.00010288 prot_Q9BW60 [extracellular] + pmet_RE3161R [endoplasmic reticulum] => CO2 [endoplasmic reticulum] + CoA [endoplasmic reticulum] + 3-oxoeicosa-cis,cis-11,14-dienoyl-CoA [endoplasmic reticulum] | several | - | ELOVL1 | -
RE3161R (No3) | 0.00010288 prot_Q9H5J4 [extracellular] + pmet_RE3161R [endoplasmic reticulum] => CO2 [endoplasmic reticulum] + CoA [endoplasmic reticulum] + 3-oxoeicosa-cis,cis-11,14-dienoyl-CoA [endoplasmic reticulum] | several | - | ELOVL6 | -
RE3161R (No4) | 0.00010288 prot_Q9NXB9 [extracellular] + pmet_RE3161R [endoplasmic reticulum] => CO2 [endoplasmic reticulum] + CoA [endoplasmic reticulum] + 3-oxoeicosa-cis,cis-11,14-dienoyl-CoA [endoplasmic reticulum] | several | - | ELOVL2 | -
RE3165R (arm) | dihomo-gamma-linolenoyl-CoA + H+ + malonyl-CoA => pmet_RE3165R | endoplasmic reticulum | - | ELOVL5 or ELOVL1 or ELOVL6 or ELOVL2 | -
RE3165R (No1) | 0.00010288 prot_Q9NYP7 [extracellular] + pmet_RE3165R [endoplasmic reticulum] => CO2 [endoplasmic reticulum] + CoA [endoplasmic reticulum] + 3-oxo-docosa-cis,cis,cis-10,13,16-trienoyl-CoA [endoplasmic reticulum] | several | - | ELOVL5 | -
RE3166R (No1) | H+ [endoplasmic reticulum] + NADPH [endoplasmic reticulum] + 3-oxo-docosa-cis,cis,cis-10,13,16-trienoyl-CoA [endoplasmic reticulum] + 3.8052e-06 prot_Q9BW60 [extracellular] => NADP+ [endoplasmic reticulum] + 3(S)-hydroxy-10,13,16-all-cis-docosatrienoyl-CoA [endoplasmic reticulum] | several | - | ELOVL1 | -
RE3167R (No1) | 3(S)-hydroxy-10,13,16-all-cis-docosatrienoyl-CoA [endoplasmic reticulum] + 1.4172e-07 prot_Q9BW60 [extracellular] => H2O [endoplasmic reticulum] + trans,cis,cis,cis-2,10,13,16-docosatetraenoyl-CoA [endoplasmic reticulum] | several | - | ELOVL1 | -
RE3168R (No1) | H+ [endoplasmic reticulum] + NADPH [endoplasmic reticulum] + trans,cis,cis,cis-2,10,13,16-docosatetraenoyl-CoA [endoplasmic reticulum] + 3.8052e-06 prot_Q9BW60 [extracellular] => 10,13,16-docosatrienoyl-CoA [endoplasmic reticulum] + NADP+ [endoplasmic reticulum] | several | - | ELOVL1 | -
RE3168R (reversible) (No1) | 10,13,16-docosatrienoyl-CoA [endoplasmic reticulum] + NADP+ [endoplasmic reticulum] + 1.4172e-07 prot_Q9BW60 [extracellular] => H+ [endoplasmic reticulum] + NADPH [endoplasmic reticulum] + trans,cis,cis,cis-2,10,13,16-docosatetraenoyl-CoA [endoplasmic reticulum] | several | - | ELOVL1 | -
RE3167R (reversible) (No1) | H2O [endoplasmic reticulum] + trans,cis,cis,cis-2,10,13,16-docosatetraenoyl-CoA [endoplasmic reticulum] + 1.4172e-07 prot_Q9BW60 [extracellular] => 3(S)-hydroxy-10,13,16-all-cis-docosatrienoyl-CoA [endoplasmic reticulum] | several | - | ELOVL1 | -
RE3166R (reversible) (No1) | NADP+ [endoplasmic reticulum] + 3(S)-hydroxy-10,13,16-all-cis-docosatrienoyl-CoA [endoplasmic reticulum] + 1.4172e-07 prot_Q9BW60 [extracellular] => H+ [endoplasmic reticulum] + NADPH [endoplasmic reticulum] + 3-oxo-docosa-cis,cis,cis-10,13,16-trienoyl-CoA [endoplasmic reticulum] | several | - | ELOVL1 | -
RE3165R (No2) | 0.00010288 prot_Q9BW60 [extracellular] + pmet_RE3165R [endoplasmic reticulum] => CO2 [endoplasmic reticulum] + CoA [endoplasmic reticulum] + 3-oxo-docosa-cis,cis,cis-10,13,16-trienoyl-CoA [endoplasmic reticulum] | several | - | ELOVL1 | -
RE3165R (No3) | 0.00010288 prot_Q9H5J4 [extracellular] + pmet_RE3165R [endoplasmic reticulum] => CO2 [endoplasmic reticulum] + CoA [endoplasmic reticulum] + 3-oxo-docosa-cis,cis,cis-10,13,16-trienoyl-CoA [endoplasmic reticulum] | several | - | ELOVL6 | -
RE3165R (No4) | 0.00010288 prot_Q9NXB9 [extracellular] + pmet_RE3165R [endoplasmic reticulum] => CO2 [endoplasmic reticulum] + CoA [endoplasmic reticulum] + 3-oxo-docosa-cis,cis,cis-10,13,16-trienoyl-CoA [endoplasmic reticulum] | several | - | ELOVL2 | -
Absorption Or Uptake of 13-Docosenoic Acid into Cells (arm) | ATP [cytosol] + cis-erucic acid [extracellular] + CoA [cytosol] => pmet_DOCO13EFATP [cytosol] | several | - | SLC27A5 or SLC27A1 or SLC27A2 or SLC27A4 | -
Absorption Or Uptake of 13-Docosenoic Acid into Cells (No1) | 0.00017815 prot_Q9Y2P5 [extracellular] + pmet_DOCO13EFATP [cytosol] => AMP [cytosol] + PPi [cytosol] + 13-Docosenoyl Coenzyme A [cytosol] | several | - | SLC27A5 | -
Absorption Or Uptake of 13-Docosenoic Acid into Cells (No2) | 4.6296e-05 prot_Q6PCB7 [extracellular] + pmet_DOCO13EFATP [cytosol] => AMP [cytosol] + PPi [cytosol] + 13-Docosenoyl Coenzyme A [cytosol] | several | - | SLC27A1 | -
Absorption Or Uptake of 13-Docosenoic Acid into Cells (No3) | 0.0095785 prot_O14975 [extracellular] + pmet_DOCO13EFATP [cytosol] => AMP [cytosol] + PPi [cytosol] + 13-Docosenoyl Coenzyme A [cytosol] | several | - | SLC27A2 | -
Absorption Or Uptake of 13-Docosenoic Acid into Cells (No4) | 4.6296e-05 prot_Q6P1M0 [extracellular] + pmet_DOCO13EFATP [cytosol] => AMP [cytosol] + PPi [cytosol] + 13-Docosenoyl Coenzyme A [cytosol] | several | - | SLC27A4 | -
Fatty Acid Beta Oxidation (C10:1->C8:0), Peroxisomal (No1) | (2E)-decenoyl-CoA [peroxisome] + CoA [peroxisome] + H2O [peroxisome] + NAD+ [peroxisome] + 1.5288e-07 prot_Q08426 [extracellular] + 1.5288e-07 prot_P09110 [extracellular] + 1.5288e-07 prot_P51659 [extracellular] => acetyl-CoA [peroxisome] + H+ [peroxisome] + NADH [peroxisome] + octanoyl-CoA [peroxisome] | several | - | ACAA1 and EHHADH and HSD17B4 | -
Fatty Acid Beta Xoidation (C12:1->C10), Peroxisomal (No1) | (2E)-dodecenoyl-CoA [peroxisome] + CoA [peroxisome] + H2O [peroxisome] + NAD+ [peroxisome] + 1.5288e-07 prot_Q08426 [extracellular] + 1.5288e-07 prot_P09110 [extracellular] + 1.5288e-07 prot_P51659 [extracellular] => acetyl-CoA [peroxisome] + decanoyl-CoA [peroxisome] + H+ [peroxisome] + NADH [peroxisome] | several | - | ACAA1 and EHHADH and HSD17B4 | -
Fatty Acid Alpha Oxidation (2-Hydroxyphytanoyl Coenzyme A) (NADP), Peroxisomal (No1) | 2-hydroxyphytanoyl-CoA [peroxisome] + H2O [peroxisome] + NADP+ [peroxisome] + 7.4873e-05 prot_P51648 [extracellular] + 7.4873e-05 prot_Q9UJ83 [extracellular] => formyl-CoA [peroxisome] + 2 H+ [peroxisome] + NADPH [peroxisome] + pristanic acid [peroxisome] | several | - | ALDH3A2 and HACL1 | -
RE3072X (reversible) (No1) | 2(S)-pristanal [peroxisome] + formyl-CoA [peroxisome] + 2.0576e-06 prot_Q9UJ83 [extracellular] => 3(S)-2-Hydroxyphytanoyl Coenzyme A [peroxisome] | several | - | HACL1 | -
RE3072X (No1) | 3(S)-2-Hydroxyphytanoyl Coenzyme A [peroxisome] + 2.0576e-06 prot_Q9UJ83 [extracellular] => 2(S)-pristanal [peroxisome] + formyl-CoA [peroxisome] | several | - | HACL1 | -
Long-Chain-Fatty-Acid- Coenzyme A Ligase (arm) | ATP + CoA + pristanic acid => pmet_RE3074X | peroxisome | - | ACSL4 or ACSL3 or SLC27A2 or ACSL1 or ACSL5 | -
Long-Chain-Fatty-Acid- Coenzyme A Ligase (No1) | 0.0095785 prot_O60488 [extracellular] + pmet_RE3074X [peroxisome] => (2S)-pristanoyl-CoA [peroxisome] + AMP [peroxisome] + PPi [peroxisome] | several | - | ACSL4 | -
Long-Chain-Fatty-Acid- Coenzyme A Ligase (reversible) (arm) | (2S)-pristanoyl-CoA + AMP + PPi => pmet_RE3074X_REV | peroxisome | - | ACSL4 or ACSL3 or SLC27A2 or ACSL1 or ACSL5 | -
Long-Chain-Fatty-Acid- Coenzyme A Ligase (reversible) (No1) | 0.00023148 prot_O60488 [extracellular] + pmet_RE3074X_REV [peroxisome] => ATP [peroxisome] + CoA [peroxisome] + pristanic acid [peroxisome] | several | - | ACSL4 | -
Fatty Acid Activation (C15), Peroxisomal (No1) | ATP [peroxisome] + CoA [peroxisome] + pristanic acid [peroxisome] + 0.0095785 prot_O14975 [extracellular] => AMP [peroxisome] + PPi [peroxisome] + Pristanoyl Coenzyme A [peroxisome] | several | - | SLC27A2 | -
Peroxisomal Lumped Long Chain Fatty Acid Oxidation (No1) | 3 CoA [peroxisome] + 3 H2O [peroxisome] + 3 NAD+ [peroxisome] + 2 O2 [peroxisome] + Pristanoyl Coenzyme A [peroxisome] + 4.5863e-07 prot_O15254 [extracellular] + 4.5863e-07 prot_Q08426 [extracellular] + 4.5863e-07 prot_P09110 [extracellular] + 4.5863e-07 prot_P51659 [extracellular] => acetyl-CoA [peroxisome] + 3 H+ [peroxisome] + 2 H2O2 [peroxisome] + 3 NADH [peroxisome] + 2 propanoyl-CoA [peroxisome] + 4,8 Dimethylnonanoyl Coenzyme A [peroxisome] | several | - | ACAA1 and ACOX3 and EHHADH and HSD17B4 | -
Peroxisomal Acyl Coenzyme A Thioesterase (No1) | H2O [peroxisome] + Pristanoyl Coenzyme A [peroxisome] + 8.4175e-07 prot_P49753 [extracellular] => CoA [peroxisome] + H+ [peroxisome] + pristanic acid [peroxisome] | several | - | ACOT2 | -
Fatty Acid Beta Oxidation (C15Br->C13Br), Peroxisomal (No1) | CoA [peroxisome] + H2O [peroxisome] + NAD+ [peroxisome] + O2 [peroxisome] + Pristanoyl Coenzyme A [peroxisome] + 1.5288e-07 prot_O15254 [extracellular] + 1.5288e-07 prot_Q08426 [extracellular] + 1.5288e-07 prot_P09110 [extracellular] + 1.5288e-07 prot_P51659 [extracellular] => 4,8,12-trimethyltridecanoyl-CoA [peroxisome] + H+ [peroxisome] + H2O2 [peroxisome] + NADH [peroxisome] + propanoyl-CoA [peroxisome] | several | - | ACAA1 and ACOX3 and EHHADH and HSD17B4 | -
Fatty Acid Beta Oxidation (C13Br->C11Br), Peroxisomal (No1) | 4,8,12-trimethyltridecanoyl-CoA [peroxisome] + CoA [peroxisome] + H2O [peroxisome] + NAD+ [peroxisome] + O2 [peroxisome] + 1.5288e-07 prot_O15254 [extracellular] + 1.5288e-07 prot_Q08426 [extracellular] + 1.5288e-07 prot_P09110 [extracellular] + 1.5288e-07 prot_P51659 [extracellular] => acetyl-CoA [peroxisome] + H+ [peroxisome] + H2O2 [peroxisome] + NADH [peroxisome] + 2,6,10-Trimethyl Undecanoyl Coenzyme A [peroxisome] | several | - | ACAA1 and ACOX3 and EHHADH and HSD17B4 | -
Fatty Acid Beta Oxidation (C11Br->C9Br), Peroxisomal (No1) | CoA [peroxisome] + H+ [peroxisome] + H2O [peroxisome] + NAD+ [peroxisome] + O2 [peroxisome] + 2,6,10-Trimethyl Undecanoyl Coenzyme A [peroxisome] + 1.5288e-07 prot_O15254 [extracellular] + 1.5288e-07 prot_Q08426 [extracellular] + 1.5288e-07 prot_P09110 [extracellular] + 1.5288e-07 prot_P51659 [extracellular] => H2O2 [peroxisome] + NADH [peroxisome] + propanoyl-CoA [peroxisome] + 4,8 Dimethylnonanoyl Coenzyme A [peroxisome] | several | - | ACAA1 and ACOX3 and EHHADH and HSD17B4 | -
Long-Chain-Fatty-Acid- Coenzyme A Ligase (reversible) (No2) | 0.00023148 prot_O95573 [extracellular] + pmet_RE3074X_REV [peroxisome] => ATP [peroxisome] + CoA [peroxisome] + pristanic acid [peroxisome] | several | - | ACSL3 | -
Long-Chain-Fatty-Acid- Coenzyme A Ligase (reversible) (No3) | 0.00023148 prot_O14975 [extracellular] + pmet_RE3074X_REV [peroxisome] => ATP [peroxisome] + CoA [peroxisome] + pristanic acid [peroxisome] | several | - | SLC27A2 | -
Long-Chain-Fatty-Acid- Coenzyme A Ligase (reversible) (No4) | 0.00023148 prot_P33121 [extracellular] + pmet_RE3074X_REV [peroxisome] => ATP [peroxisome] + CoA [peroxisome] + pristanic acid [peroxisome] | several | - | ACSL1 | -
Long-Chain-Fatty-Acid- Coenzyme A Ligase (reversible) (No5) | 0.00023148 prot_Q9ULC5 [extracellular] + pmet_RE3074X_REV [peroxisome] => ATP [peroxisome] + CoA [peroxisome] + pristanic acid [peroxisome] | several | - | ACSL5 | -
Long-Chain-Fatty-Acid- Coenzyme A Ligase (No2) | 0.0095785 prot_O95573 [extracellular] + pmet_RE3074X [peroxisome] => (2S)-pristanoyl-CoA [peroxisome] + AMP [peroxisome] + PPi [peroxisome] | several | - | ACSL3 | -
Long-Chain-Fatty-Acid- Coenzyme A Ligase (No3) | 0.0095785 prot_O14975 [extracellular] + pmet_RE3074X [peroxisome] => (2S)-pristanoyl-CoA [peroxisome] + AMP [peroxisome] + PPi [peroxisome] | several | - | SLC27A2 | -
Long-Chain-Fatty-Acid- Coenzyme A Ligase (No4) | 0.0095785 prot_P33121 [extracellular] + pmet_RE3074X [peroxisome] => (2S)-pristanoyl-CoA [peroxisome] + AMP [peroxisome] + PPi [peroxisome] | several | - | ACSL1 | -
Long-Chain-Fatty-Acid- Coenzyme A Ligase (No5) | 0.0095785 prot_Q9ULC5 [extracellular] + pmet_RE3074X [peroxisome] => (2S)-pristanoyl-CoA [peroxisome] + AMP [peroxisome] + PPi [peroxisome] | several | - | ACSL5 | -
Fatty Acid Alpha Oxidation (2-Hydroxyphytanoyl Coenzyme A) (NAD), Peroxisomal (No1) | 2-hydroxyphytanoyl-CoA [peroxisome] + H2O [peroxisome] + NAD+ [peroxisome] + 7.9365e-05 prot_P51648 [extracellular] + 7.9365e-05 prot_Q9UJ83 [extracellular] => formyl-CoA [peroxisome] + 2 H+ [peroxisome] + NADH [peroxisome] + pristanic acid [peroxisome] | several | - | ALDH3A2 and HACL1 | -
Fatty Acid Beta Oxidation (C17->C15), Mitochondrial (No1) | CoA [mitochondria] + FAD [mitochondria] + H2O [mitochondria] + heptadecanoyl-CoA [mitochondria] + NAD+ [mitochondria] + 6.825e-06 prot_P49748 [extracellular] + 6.825e-06 prot_P40939 [extracellular] + 6.825e-06 prot_P55084 [extracellular] => acetyl-CoA [mitochondria] + FADH2 [mitochondria] + H+ [mitochondria] + NADH [mitochondria] + pentadecanoyl-CoA [mitochondria] | several | - | ACADVL and HADHA and HADHB | -
Beta Oxidation of Long Chain Fatty Acid (Odd Chain) (arm) | 6 CoA + 6 FAD + 6 H2O + 6 NAD+ + pentadecanoyl-CoA => pmet_FAOXC150m | mitochondria | - | ACADM or ACADS | -
Beta Oxidation of Long Chain Fatty Acid (Odd Chain) (No1) | 1.4468e-05 prot_P11310 [extracellular] + pmet_FAOXC150m [mitochondria] => 6 acetyl-CoA [mitochondria] + 6 FADH2 [mitochondria] + 6 H+ [mitochondria] + 6 NADH [mitochondria] + propanoyl-CoA [mitochondria] | several | - | ACADM | -
Beta Oxidation of Long Chain Fatty Acid (Odd Chain) (No2) | 6.825e-06 prot_P16219 [extracellular] + pmet_FAOXC150m [mitochondria] => 6 acetyl-CoA [mitochondria] + 6 FADH2 [mitochondria] + 6 H+ [mitochondria] + 6 NADH [mitochondria] + propanoyl-CoA [mitochondria] | several | - | ACADS | -
Fatty Acid Beta Oxidation (C15->C13), Mitochondrial (No1) | CoA [mitochondria] + FAD [mitochondria] + H2O [mitochondria] + NAD+ [mitochondria] + pentadecanoyl-CoA [mitochondria] + 6.825e-06 prot_P49748 [extracellular] + 6.825e-06 prot_P40939 [extracellular] + 6.825e-06 prot_P55084 [extracellular] => acetyl-CoA [mitochondria] + FADH2 [mitochondria] + H+ [mitochondria] + NADH [mitochondria] + Tridecanoyl Coenzyme A [mitochondria] | several | - | ACADVL and HADHA and HADHB | -
Fatty Acid Beta Oxidation (C13->C11), Mitochondrial (No1) | CoA [mitochondria] + FAD [mitochondria] + H2O [mitochondria] + NAD+ [mitochondria] + Tridecanoyl Coenzyme A [mitochondria] + 6.825e-06 prot_P49748 [extracellular] + 6.825e-06 prot_P40939 [extracellular] + 6.825e-06 prot_P55084 [extracellular] => acetyl-CoA [mitochondria] + FADH2 [mitochondria] + H+ [mitochondria] + NADH [mitochondria] + Undecanoyl Coenzyme A [mitochondria] | several | - | ACADVL and HADHA and HADHB | -
Fatty Acid Beta Oxidation (C11->C9), Mitochondrial (No1) | CoA [mitochondria] + FAD [mitochondria] + H2O [mitochondria] + NAD+ [mitochondria] + Undecanoyl Coenzyme A [mitochondria] + 1.5288e-07 prot_P11310 [extracellular] + 1.5288e-07 prot_P30084 [extracellular] + 1.5288e-07 prot_Q16836 [extracellular] + 1.5288e-07 prot_P42765 [extracellular] => acetyl-CoA [mitochondria] + FADH2 [mitochondria] + H+ [mitochondria] + NADH [mitochondria] + Nonanoyl Coenzyme A [mitochondria] | several | - | ACADM and ECHS1 and HADH and ACAA2 | -
Fatty Acid Beta Oxidation (C9->C7), Mitochondrial (No1) | CoA [mitochondria] + FAD [mitochondria] + H2O [mitochondria] + NAD+ [mitochondria] + Nonanoyl Coenzyme A [mitochondria] + 1.5288e-07 prot_P11310 [extracellular] + 1.5288e-07 prot_P30084 [extracellular] + 1.5288e-07 prot_Q16836 [extracellular] + 1.5288e-07 prot_P42765 [extracellular] => acetyl-CoA [mitochondria] + FADH2 [mitochondria] + H+ [mitochondria] + NADH [mitochondria] + Heptanoyl Coenzyme A [mitochondria] | several | - | ACADM and ECHS1 and HADH and ACAA2 | -
Fatty Acid Beta Oxidation (C7->C5), Mitochondrial (No1) | CoA [mitochondria] + FAD [mitochondria] + H2O [mitochondria] + NAD+ [mitochondria] + Heptanoyl Coenzyme A [mitochondria] + 1.5288e-07 prot_P11310 [extracellular] + 1.5288e-07 prot_P30084 [extracellular] + 1.5288e-07 prot_Q16836 [extracellular] + 1.5288e-07 prot_P42765 [extracellular] => acetyl-CoA [mitochondria] + FADH2 [mitochondria] + H+ [mitochondria] + NADH [mitochondria] + Pentanoyl Coenzyme A [mitochondria] | several | - | ACADM and ECHS1 and HADH and ACAA2 | -
Fatty Acid Beta Oxidation (C5->C3), Mitochondrial (No1) | CoA [mitochondria] + FAD [mitochondria] + H2O [mitochondria] + NAD+ [mitochondria] + Pentanoyl Coenzyme A [mitochondria] + 1.5288e-07 prot_P16219 [extracellular] + 1.5288e-07 prot_P30084 [extracellular] + 1.5288e-07 prot_Q16836 [extracellular] + 1.5288e-07 prot_P42765 [extracellular] => acetyl-CoA [mitochondria] + FADH2 [mitochondria] + H+ [mitochondria] + NADH [mitochondria] + propanoyl-CoA [mitochondria] | several | - | ACADS and ECHS1 and HADH and ACAA2 | -
Fatty Acid Beta Oxidation (C18:2->C16:2), Mitochondrial (No1) | CoA [mitochondria] + FAD [mitochondria] + H2O [mitochondria] + linoleoyl-CoA [mitochondria] + NAD+ [mitochondria] + 6.825e-06 prot_P49748 [extracellular] + 6.825e-06 prot_P40939 [extracellular] + 6.825e-06 prot_P55084 [extracellular] => acetyl-CoA [mitochondria] + FADH2 [mitochondria] + H+ [mitochondria] + NADH [mitochondria] + 7,10-Hexadecadienoyl Coenzyme A [mitochondria] | several | - | ACADVL and HADHA and HADHB | -
Fatty Acid Beta Oxidation (C16:2->C14:2), Mitochondrial (No1) | CoA [mitochondria] + FAD [mitochondria] + H2O [mitochondria] + NAD+ [mitochondria] + 7,10-Hexadecadienoyl Coenzyme A [mitochondria] + 6.825e-06 prot_P49748 [extracellular] + 6.825e-06 prot_P40939 [extracellular] + 6.825e-06 prot_P55084 [extracellular] => acetyl-CoA [mitochondria] + FADH2 [mitochondria] + H+ [mitochondria] + NADH [mitochondria] + 5,8-Tetradecadienoyl Coenzyme A [mitochondria] | several | - | ACADVL and HADHA and HADHB | -
Fatty Acid Beta Oxidation (C18:2->C18:2Oh), Mitochondrial (No1) | FAD [mitochondria] + H2O [mitochondria] + linoleoyl-CoA [mitochondria] + 2.3837e-06 prot_P49748 [extracellular] + 2.3837e-06 prot_P40939 [extracellular] => FADH2 [mitochondria] + 3-Hydroxyoctadecadienoyl Coenzyme A [mitochondria] | several | - | ACADVL and HADHA | -
Fatty Acid Beta Oxidation (C22:5->C22:6), Mitochondrial (No1) | (4Z,7Z,10Z,13Z,16Z)-docosapentaenoyl-CoA [mitochondria] + FAD [mitochondria] + 6.825e-06 prot_P49748 [extracellular] => FADH2 [mitochondria] + 2,4,7,10,13,16-Docosahexenoyl Coenzyme A [mitochondria] | several | - | ACADVL | -
Fatty Acid Beta Oxidation (C22:6->C22:5), Mitochondrial (No1) | H+ [mitochondria] + NADPH [mitochondria] + 2,4,7,10,13,16-Docosahexenoyl Coenzyme A [mitochondria] + 2.924e-05 prot_Q16698 [extracellular] => NADP+ [mitochondria] + 3,7,10,13,16-Docosapentenoyl Coenzyme A [mitochondria] | several | - | DECR1 | -
Isomerization (C22:5), Mitochondrial (No1) | 3,7,10,13,16-Docosapentenoyl Coenzyme A [mitochondria] + 1.0175e-05 prot_P42126 [extracellular] => 2,7,10,13,16-Docosapentenoyl Coenzyme A [mitochondria] | several | - | ECI1 | -
Fatty Acid Beta Oxidation (C22:5->C20:4), Mitochondrial (No1) | CoA [mitochondria] + H2O [mitochondria] + NAD+ [mitochondria] + 2,7,10,13,16-Docosapentenoyl Coenzyme A [mitochondria] + 1.8769e-05 prot_P40939 [extracellular] + 1.8769e-05 prot_P55084 [extracellular] => acetyl-CoA [mitochondria] + H+ [mitochondria] + NADH [mitochondria] + 5,8,11,14-Eicosatetraenoyl Coenzyme A [mitochondria] | several | - | HADHA and HADHB | -
Fatty Acid Beta Oxidation (C20:4->C18:4), Mitochondrial (No1) | CoA [mitochondria] + FAD [mitochondria] + H2O [mitochondria] + NAD+ [mitochondria] + 5,8,11,14-Eicosatetraenoyl Coenzyme A [mitochondria] + 6.825e-06 prot_P49748 [extracellular] + 6.825e-06 prot_P40939 [extracellular] + 6.825e-06 prot_P55084 [extracellular] => acetyl-CoA [mitochondria] + FADH2 [mitochondria] + H+ [mitochondria] + NADH [mitochondria] + 3,6,9,12-Octadecatetraenoyl Coenzyme A [mitochondria] | several | - | ACADVL and HADHA and HADHB | -
Isomerization of (C18:4), Mitochondrial (No1) | 3,6,9,12-Octadecatetraenoyl Coenzyme A [mitochondria] + 1.0175e-05 prot_P42126 [extracellular] => 2,6,9,12-Octadecatetraenoyl Coenzyme A [mitochondria] | several | - | ECI1 | -
Fatty Acid Beta Oxidation (C18:4->C16:3), Mitochondrial (No1) | CoA [mitochondria] + H2O [mitochondria] + NAD+ [mitochondria] + 2,6,9,12-Octadecatetraenoyl Coenzyme A [mitochondria] + 1.8769e-05 prot_P40939 [extracellular] + 1.8769e-05 prot_P55084 [extracellular] => acetyl-CoA [mitochondria] + H+ [mitochondria] + NADH [mitochondria] + 4,7,10-Hexadecatrienoyl Coenzyme A [mitochondria] | several | - | HADHA and HADHB | -
Fatty Acid Beta Oxidation (C22:6->C22:7), Mitochondrial (No1) | (4Z,7Z,10Z,13Z,16Z,19Z)-docosahexaenoyl-CoA [mitochondria] + FAD [mitochondria] + 6.825e-06 prot_P49748 [extracellular] => FADH2 [mitochondria] + 2,4,7,10,13,16,19-Docosaheptenoyl Coenzyme A [mitochondria] | several | - | ACADVL | -
Fatty Acid Beta Oxidation (C22:7->C22:6), Mitochondrial (No1) | H+ [mitochondria] + NADPH [mitochondria] + 2,4,7,10,13,16,19-Docosaheptenoyl Coenzyme A [mitochondria] + 2.924e-05 prot_Q16698 [extracellular] => NADP+ [mitochondria] + 3,7,10,13,16,19-Docosahexenoyl Coenzyme A [mitochondria] | several | - | DECR1 | -